Pyruvate metabolism in an organism or community that the file does not name
Subsystem of 644_or_mb1_mdr_rdr_dp_mb2_lib_bz_fix (JorgeAEP/JorgeEspejel_MasterThesis), a genome-scale metabolic model of an organism or community that the file does not name. It holds 12 reactions and 9 genes.
The model file names no subsystems; reactions are grouped by the subsystem or pathway that their identifiers have in BiGG, VMH, KEGG or MetaCyc, so a group may be only a fragment of its pathway.

reaction | equation | compartment | EC | gene rule | PMID
AADb | Acetate + ATP ⇌ Diphosphate + Acetyl-adenylate | cytosol | - | JMCDPC_03705 | -
AADa | CoA + Acetyl-adenylate ⇌ Acetyl-CoA + AMP | cytosol | - | JMCDPC_03705 | -
PTAr: Phosphotransacetylase | Acetyl-CoA + Phosphate ⇌ Acetyl phosphate + CoA | cytosol | 2.3.1.8 | JMCDPC_00307 | -
ACKr: Acetate kinase | Acetate + ATP ⇌ Acetyl phosphate + ADP | cytosol | 2.7.2.1, 2.7.2.15 | JMCDPC_02641 | -
ACLS_d: 2-alpha-Hydroxyethylthiamine diphosphate lipoamide | Lipoamide + Hydroxy ethyl Thiamin diphosphate ⇌ Thiamine diphosphate + S-Acetyldihydrolipoamide | cytosol | - | JMCDPC_02815 | -
ACS: Acetyl-CoA synthetase | Acetate + ATP + CoA → Acetyl-CoA + AMP + Diphosphate | cytosol | 6.2.1.1 | JMCDPC_00524 or JMCDPC_03705 | -
ALCD22_L: Alcohol dehydrogenase (L-lactaldehyde) | L-Lactaldehyde + NAD+ ⇌ H+ + Methylglyoxal + NADH | cytosol | 1.1.1.21, 1.1.1.6, 1.1.1.78 | - | -
LALDO: D-Lactaldehyde NAD+ oxidoreductase (glutathione-formylating) | Reduced glutathione + D-Lactaldehyde + NAD+ ⇌ H+ + (R)-S-Lactoylglutathione + NADH | cytosol | - | JMCDPC_02051 | -
LDH_D: D-lactate dehydrogenase | D-Lactate + NAD+ ⇌ H+ + NADH + Pyruvate | cytosol | 1.1.1.28 | JMCDPC_00498 | -
OAADC: Oxaloacetate decarboxylase | H+ + Oxaloacetate → CO2 + Pyruvate | cytosol | 1.1.1.38, 1.1.1.40, 4.1.1.3 | JMCDPC_01297 | -
ALCD2ir: Alcohol dehydrogenase  reverse rxn  acetaldehyde   ethanol | Acetaldehyde + H+ + NADH ⇌ Ethanol + NAD+ | cytosol | 1.1.1.1, 1.1.1.71 | JMCDPC_02051 or JMCDPC_03241 | -
ALCD2x: Alcohol dehydrogenase (ethanol) | Ethanol + NAD+ ⇌ Acetaldehyde + H+ + NADH | cytosol | 1.1.1.1, 1.1.1.71 | JMCDPC_02051 or JMCDPC_03241 | -